One subsystem of 259.5 (emmamglass/ProbioticsAndWomensHealth), a genome-scale metabolic model of Sphingobacterium thalpophilum: 11 reactions and 21 genes.
The model file names no subsystems; reactions are grouped by the subsystem or pathway that their identifiers have in BiGG, VMH, KEGG or MetaCyc, so a group may be only a fragment of its pathway.
The model names genes by KEGG entries, such as stha:NCTC11429_02424. These are probably homologs, not this organism's own genes.

1. N-Succinyl-L-2,6-Diaminoheptanedioate:2-Oxoglutarate Amino-Transferase, EC 2.6.1.17
   N-Succinyl-L-2,6-diaminopimelate + 2-Oxoglutarate ⇌ N-Succinyl-L-2-amino-6-oxopimelate + L-Glutamate  (cytosol)
   Genes: stha:NCTC11429_02424 or stha:NCTC11429_01011 or stha:NCTC11429_02626

2. 2-Aminoadipic Aminotransferase, EC 2.6.1.39
   L-2-Aminoadipate + 2-Oxoglutarate ⇌ 2-Oxoadipate + L-Glutamate  (cytosol)
   Genes: kbs:EPA93_25850 or ctm:Cabther_A1999 or clj:CLJU_c29430 or pft:JBW_04222 or pab:PAB2227 or has:Halsa_2304

3. Succinyl-Coa:2,3,4,5-Tetrahydropyridine-2,6-Dicarboxylate N-Succinyltransferase, EC 2.3.1.117
   tetrahydrodipicolinate + H2O + Succinyl-CoA ⇌ N-Succinyl-L-2-amino-6-oxopimelate + CoA  (cytosol)
   Genes: stha:NCTC11429_01182

4. N-Succinyl-LL-2,6-diaminoheptanedioate amidohydrolase, EC 3.5.1.18
   N-Succinyl-L-2,6-diaminopimelate + H2O ⇌ Succinate + LL-2,6-Diaminopimelate  (cytosol)
   Genes: sanc:SANR_1628 or pws:A7983_01480

5. DAPE, EC 5.1.1.7
   LL-2,6-Diaminopimelate ⇌ meso-2,6-Diaminopimelate  (cytosol)
   Genes: stha:NCTC11429_01944

6. Udp-N-Acetylmuramoyl-L-Alanyl-D-Glutamate:(L)-Meso-2,6-Diaminoheptanedioate Gamma-Ligase (Adp-Forming), EC 6.3.2.13
   meso-2,6-Diaminopimelate + UDP-N-acetylmuramoyl-L-alanyl-D-glutamate + ATP → UDP-N-acetylmuramoyl-L-alanyl-D-gamma-glutamyl-meso-2-6-diaminopimelate + ADP + Phosphate + H+  (cytosol)
   Genes: stha:NCTC11429_02675 or smur:BWP33_05770

7. UDP-N-acetylmuramoyl-L-alanyl-D-glutamyl-meso-2,6-diaminopimeloyl-D-alanyl-D-alanine synthetase, EC 6.3.2.10, 6.3.2.15
   Ala-Ala + ATP + UDP-N-acetylmuramoyl-L-alanyl-D-gamma-glutamyl-meso-2-6-diaminopimelate ⇌ UDP-N-acetylmuramoyl-L-alanyl-D-glutamyl-6-carboxy-L-lysyl-D-alanyl- D-alanine + ADP + Phosphate + H+  (cytosol)
   Genes: stha:NCTC11429_01769 or net:Neut_0907 or hmo:HM1_1592

8. DAP-decarboxylase, EC 4.1.1.20
   H+ + meso-2,6-Diaminopimelate → CO2 + L-Lysine  (cytosol)
   Genes: stha:NCTC11429_03469

9. Ll-Dap Aminotransferase, EC 2.6.1.83
   2-Oxoglutarate + LL-2,6-Diaminopimelate → H2O + L-Glutamate + H+ + tetrahydrodipicolinate  (cytosol)
   Genes: stha:NCTC11429_05116

10. (S)-2,3,4,5-tetrahydropyridine-2,6-dicarboxylate:NAD(P)+ oxidoreductase, EC 1.3.1.26
   NAD + tetrahydrodipicolinate ⇌ Dihydrodipicolinate + NADH + H+  (cytosol)
   Genes: stha:NCTC11429_01930

11. (S)-2,3,4,5-tetrahydropyridine-2,6-dicarboxylate:NAD(P)+ oxidoreductase, EC 1.3.1.26
   NADP + tetrahydrodipicolinate ⇌ NADPH + H+ + Dihydrodipicolinate  (cytosol)
   Genes: stha:NCTC11429_01930

Genes: stha:NCTC11429_02675, smur:BWP33_05770, stha:NCTC11429_02424, stha:NCTC11429_01011, stha:NCTC11429_02626, stha:NCTC11429_01182, kbs:EPA93_25850, ctm:Cabther_A1999, clj:CLJU_c29430, pft:JBW_04222, pab:PAB2227, has:Halsa_2304, stha:NCTC11429_01930, stha:NCTC11429_01944, sanc:SANR_1628, pws:A7983_01480, stha:NCTC11429_01769, net:Neut_0907, hmo:HM1_1592, stha:NCTC11429_03469, stha:NCTC11429_05116

Subsystem: Lysine biosynthesis